output_orthofinder_from_LF82 (PaulineGHG/aucomana): L-tryptophan biosynthesis
Organism: an organism or community that the file does not name
4 reactions and 4 genes.

1. Anthranilate synthase (ANTHRANSYN-RXN)
   chorismate + L-glutamine <=> H+ + anthranilate + L-glutamate + pyruvate  (cytosol)
   Genes: (SF1267) or (SF1266)

2. Anthranilate synthase component II (PRTRANS-RXN)
   N-(5-phosphoribosyl)-anthranilate + diphosphate <=> anthranilate + 5-phospho-α-D-ribose 1-diphosphate  (cytosol)
   Genes: SF1266

3. Tryptophan synthase (RXN0-2381)
   (1S,2R)-1-C-(indol-3-yl)glycerol 3-phosphate <=> indole + D-glyceraldehyde 3-phosphate  (cytosol)
   Genes: (SF1263) or (SF1264)

4. Tryptophan synthase (RXN0-2382)
   L-serine + indole => L-tryptophan + H2O  (cytosol)
   Genes: (SF1263) or (SF1264)